iEint (maureencarey/paradigm): Lipids
Organism: an organism or community that the file does not name
4 reactions.
The model file names no subsystems; reactions are grouped by the subsystem or pathway that their identifiers have in BiGG, VMH, KEGG or MetaCyc, so a group may be only a fragment of its pathway.

1. Acetyl CoA C acyltransferase  decanoyl CoA, EC 2.3.1.16
   Acetyl-CoA + Decanoyl CoA → 3-Oxododecanoyl-CoA + CoA  (cytoplasm)

2. Acetyl CoA C acyltransferase  dodecanoyl CoA
   Acetyl-CoA + Dodecanoyl CoA n C120CoA → 3-Oxotetradecanoyl-CoA + CoA  (cytoplasm)

3. Di trans poly cis Decaprenyl diphosphateisopentenyl diphosphate undecaprenylcistransferase
   7 Isopentenyl diphosphate + Trans trans cis Geranylgeranyl pyrophosphate → Di trans poly cis Undecaprenyl diphosphate + 7 Diphosphate  (cytoplasm)

4. B-ketoacyl synthetase (n-C14:0), EC 2.3.1.41
   Acetyl-CoA + 17 H+ + 6 Malonyl CoA + 12 NADPH → 6 CO2 + 7 CoA + 5 H2O + 12 NADP+ + Tetradecanoate (n-C14:0)  (cytoplasm)